One subsystem of 2702.336 (emmamglass/Gardnerella_Pangenome), a genome-scale metabolic model of Gardnerella vaginalis: 11 reactions and 14 genes.
The model file names no subsystems; reactions are grouped by the subsystem or pathway that their identifiers have in BiGG, VMH, KEGG or MetaCyc, so a group may be only a fragment of its pathway.
Identifiers like dfo:Dform_00671 are KEGG genes, often of other species, which seem to stand in for this genome's matching genes.

1. Coproporphyrinogen-Iii:S-Adenosyl-L-Methionine Oxidoreductase(Decarboxylating), EC 1.3.98.3, 1.3.99.22
   CoproporphyrinogenIII + 2 S-Adenosyl-L-methionine <=> ProtoporphyrinogenIX + 2 5'-Deoxyadenosine + 2 CO2 + 2 L-Methionine  (cytosol)
   Genes: dfo:Dform_00671

2. adenosylcobyric acid synthase (glutamine-hydrolysing), EC 6.3.5.10
   Adenosyl cobyrinate diamide + 4 H2O + 4 ATP + 4 L-Glutamine <=> Adenosylcobyric acid + 4 ADP + 4 Phosphate + 4 L-Glutamate + 4 H+  (cytosol)
   Genes: lgn:ABM34_00760

3. Glutamate--Trna Ligase, EC 6.1.1.17, 6.1.1.24
   L-Glutamate + tRNA-Glu + ATP <=> L-Glutamyl-tRNA-Glu + PPi + AMP + H+  (cytosol)
   Genes: gva:HMPREF0424_0201 or bast:BAST_1520

4. Anaerobic Cobalt Chelatase, EC 4.99.1.3
   Co2+ + Sirohydrochlorin <=> Cobalt-precorrin 2 + 2 H+  (cytosol)
   Genes: kal:KALB_1452

5. Magnesium-protoporphyrin IX chelatase, EC 6.6.1.1
   Mg + Protoporphyrin + H2O + ATP <=> Mg-protoporphyrin IX + ADP + Phosphate + 3 H+  (cytosol)
   Genes: mka:MK0192 or ssan:NX02_18490

6. rxn11665
   Mg-Protoporphyrin IX 13-monomethyl ester + H2O + A <=> 13(1)-Hydroxy-Mg-protoporphyrin IX 13-monomethyl ester + AH2  (cytosol)
   Genes: cyj:Cyan7822_3999

7. rxn11666
   13(1)-Hydroxy-Mg-protoporphyrin IX 13-monomethyl ester + A <=> 13(1)-Oxo-Mg-protoporphyrin IX 13-monomethyl ester + AH2  (cytosol)
   Genes: cyj:Cyan7822_3999

8. rxn11667
   13(1)-Oxo-Mg-protoporphyrin IX 13-monomethyl ester + A <=> Divinylprotochlorophyllide + AH2  (cytosol)
   Genes: cyj:Cyan7822_3999

9. (S)-4-Amino-5-oxopentanoate 4,5-aminomutase, EC 5.4.3.8
   L-Glutamate1-semialdehyde <=> 5-Aminolevulinate  (cytosol)
   Genes: ckp:ckrop_1905

10. S-Adenosyl-L-Methionine:Cobalt-Precorrin-5B (C1)-Methyltransferase, EC 2.1.1.195
   Cobalt-precorrin 5B + S-Adenosyl-L-methionine <=> Cobalt-precorrin 6 + S-Adenosyl-homocysteine + H+  (cytosol)
   Genes: fpra:CG447_11805 or fpr:FP2_02770 or fpa:FPR_29210 or pth:PTH_0951

11. alpha-ribazole 5-phosphate phosphatase, EC 3.1.3.73
   alpha-Ribazole 5'-phosphate + H2O => alpha-Ribazole + Phosphate  (cytosol)
   Genes: cjk:jk0669

Genes: gva:HMPREF0424_0201, bast:BAST_1520, dfo:Dform_00671, lgn:ABM34_00760, kal:KALB_1452, mka:MK0192, ssan:NX02_18490, cyj:Cyan7822_3999, ckp:ckrop_1905, fpra:CG447_11805, fpr:FP2_02770, fpa:FPR_29210, pth:PTH_0951, cjk:jk0669

Subsystem: Porphyrin and chlorophyll metabolism